Organism: Saccharomyces cerevisiae
Category: Metabolite Pathway / Metabolic

Summary:
The biosynthesis of cardiolipin (CL) begins in the endoplasmic reticulum. Glycerone phosphate interacts with an NADPH resulting in the release of NADP and glycerol 3-phosphate. Glycerol 3-phosphate reacts with glycerol-3-phosphate O-acyltransferase resulting in the release of 1-acyl-sn-glycerol 3-phosphate (lysophosphatidic acid or LysoPA). The resulting compound reacts with an acyl-CoA via lysophosphatidate acyltransferase, resulting in the release of a phosphatidic acid (PA or 1,2-diacyl-sn-glycerol 3-phosphate). Phosphatidic acid is transported to the mitochondrial outer membrane. Once in, it gets transported into the mitochondrial inner membrane. The phosphatidic acid reacts with cytidine triphosphate through a phosphatidate cytidyltransferase resulting in the release of a CDP-diacylglycerol (CDP-DG). The resulting compound reacts with a glycerol 3-phosphate through a CDP-diacylglycerol-glycerol-3-phosphate 3-phosphatidyltransferase resulting in the release of cytidine monophosphate and phosphatidylglycerophosphate (PGP). PGP reacts with phosphatidylglycerophosphatase GEP4 resulting in the release of phosphatidylglycerol (PG). PG reacts with a CDP-DG through a cardiolipin synthase resulting in the release of CL and cytidine monophosphate. Cardiolipin remodelling begins with the removal of an acyl chain to form 1-monolysocardiolipin (1-MLCL) via the lipase Cld1p. This is followed by the enzyme Taz1p transferring an acyl chain from a phospholipid (e.g. phosphatidylcholine) to reform cardiolipin.

Proteins:
Glycerol-3-phosphate O-acyltransferase 2 (GPT2, P36148); Glycerol-3-phosphate O-acyltransferase 1 (SCT1, P32784); acyl-CoA:lyso-phospholipid acyltransferase (ALE1, Q08548); Probable 1-acyl-sn-glycerol-3-phosphate acyltransferase (SLC1, P33333); Lipase 4 (TGL4, P36165); Lysophosphatidic acid:oleoyl-CoA acyltransferase 1 (LOA1, Q06508); Lipase 5 (TGL5, Q12043); CDP-diacylglycerol--glycerol-3-phosphate 3-phosphatidyltransferase (PGS1, P25578); Phosphatidate cytidylyltransferase, mitochondrial (TAM41, P53230); Phosphatidylglycerophosphatase GEP4, mitochondrial (GEP4, P38812); Protein UPS1, mitochondrial (UPS1, Q05776); Mitochondrial distribution and morphology protein 34 (MDM34, P53083); Phosphatidate cytidylyltransferase (CDS1, P38221); Mitochondrial distribution and morphology protein 35 (MDM35, O60200); Maintenance of mitochondrial morphology protein 1 (MMM1, P41800); Mitochondrial distribution and morphology protein 10 (MDM10, P18409); Mitochondrial distribution and morphology protein 12 (MDM12, Q92328); Cardiolipin synthase (CMP-forming) (CRD1, Q07560); lipase Cldp1 (CENPK1137D_3078, N1P9W4); transacylase Taz1p (CENPK1137D_1833, N1NWI7)

Metabolites:
(2E)-Hexadecenoyl-CoA; 1-MLCL(0:0/16:0/16:0/16:0); 1-palmitoylglycerol 3-phosphate; 2-MLCL(16:0/16:0/16:0/0:0); CDP-DG(14:0/14:1(11Z)); CDP-DG(14:1(11Z)/20:1(11Z)); CL(14:0/14:1(11Z)/14:1(11Z)/20:1(11Z)); Coenzyme A; Cytidine monophosphate; Cytidine triphosphate; Glycerol 3-phosphate; Glycerone phosphate; Hydrogen Ion; NADP; NADPH; PA(14:0/14:1(11Z)); PG(16:0/16:0); PGP(16:0/16:0); Palmityl-CoA; Phosphate; Pyrophosphate; Water

Reactions and transport:
1. Hydrogen Ion + Glycerone phosphate + NADPH => NADP + Glycerol 3-phosphate
2. (2E)-Hexadecenoyl-CoA + Glycerol 3-phosphate => Coenzyme A + 1-palmitoylglycerol 3-phosphate; catalyst: Glycerol-3-phosphate O-acyltransferase (GPT2, SCT1)
3. Palmityl-CoA + 1-palmitoylglycerol 3-phosphate => Coenzyme A + PA(14:0/14:1(11Z)); catalyst: oleoyl-CoA: lysophosphatidate acyltransferase (LOA1, ALE1, TGL4, SLC1, TGL5)
4. Transport: PA(14:0/14:1(11Z)) [Mitochondrial Outer Membrane] => PA(14:0/14:1(11Z)) [Inner Membrane]; transporter: Ups1/Mdm35p heterodimer (UPS1, MDM35)
5. Transport: PA(14:0/14:1(11Z)) [Endoplasmic Reticulum] => PA(14:0/14:1(11Z)) [Mitochondrial Outer Membrane]; transporter: ERMES COMPLEX (MMM1, MDM12, MDM10, MDM34)
6. PA(14:0/14:1(11Z)) + Cytidine triphosphate + Hydrogen Ion => CDP-DG(14:0/14:1(11Z)) + Pyrophosphate; catalyst: Phosphatidate cytidylyltransferase (CDS1, TAM41); EC 2.7.7.41
7. CDP-DG(14:0/14:1(11Z)) + Glycerol 3-phosphate => Cytidine monophosphate + PGP(16:0/16:0) + Hydrogen Ion; catalyst: CDP-diacylglycerol--glycerol-3-phosphate 3-phosphatidyltransferase (PGS1); EC 2.7.8.5
8. Water + PGP(16:0/16:0) => PG(16:0/16:0) + Phosphate; catalyst: Phosphatidylglycerophosphatase GEP4, mitochondrial (GEP4); EC 3.1.3.27
9. PG(16:0/16:0) + CDP-DG(14:1(11Z)/20:1(11Z)) => Cytidine monophosphate + Hydrogen Ion + CL(14:0/14:1(11Z)/14:1(11Z)/20:1(11Z)); catalyst: Cardiolipin synthase (CMP-forming) (CRD1); EC 2.7.8.41
10. CL(14:0/14:1(11Z)/14:1(11Z)/20:1(11Z)) => CL(14:0/14:1(11Z)/14:1(11Z)/20:1(11Z)) (the change is not specified)
11. CL(14:0/14:1(11Z)/14:1(11Z)/20:1(11Z)) => 1-MLCL(0:0/16:0/16:0/16:0); catalyst: lipase Cldp1 (CENPK1137D_3078)
12. 1-MLCL(0:0/16:0/16:0/16:0) => 2-MLCL(16:0/16:0/16:0/0:0)
13. 2-MLCL(16:0/16:0/16:0/0:0) => 2-MLCL(16:0/16:0/16:0/0:0) (the change is not specified)
14. 2-MLCL(16:0/16:0/16:0/0:0) => CL(14:0/14:1(11Z)/14:1(11Z)/20:1(11Z)); catalyst: transacylase Taz1p (CENPK1137D_1833)

References:
PMID 8196651, PMID 7961476, PMID 15210723, PMID 7476212, PMID 8789261, PMID 9169874, PMID 11544256, PMID 8196765, PMID 24374639, PMID 7608137, PMID 1332308, PMID 8972579, PMID 8203164

Pathway: Cardiolipin Biosynthesis CL(14:0/14:1(11Z)/14:1(11Z)/20:1(11Z)) (SMP0007416, PW008274)